AGORA2 Enterococcus durans FB129 CNAB 4: Glycerophospholipid metabolism
Organism: Enterococcus durans FB129 CNAB 4
112 reactions and 20 genes.

- 14-methyl-hexa-decanoyl-ACP + Coenzyme A ⇌ acyl carrier protein + fa12coa,Anteiso-C17:0 CoA Anteisoheptadecanoyl-CoA in the cytosol. 14-methyl-hexa-decanoyl-ACP[acyl-carrier-protein] transferase (EC 2.3.1.180), encoded by HMPREF9307_RS13075 or HMPREF9307_RS05370. MetaNetX MNXR53361.
- 2-methylbutanoyl-CoA(4-) + acyl carrier protein ⇌ 2-methylbutanoyl-ACP,2-methylbutyryl-ACP + Coenzyme A in the cytosol. 2-methylbutanoyl-CoA[acyl-carrier-protein] transferase (EC 2.3.1.180), encoded by HMPREF9307_RS05370 or HMPREF9307_RS13075. MetaNetX MNXR53357.
- 12-methyl-tetra-decanoyl-ACP + Coenzyme A ⇌ acyl carrier protein + fa4coa,Anteiso-C15:0 CoA Anteisopentadecanoyl-CoA in the cytosol. 12-methyl-tetra-decanoyl-ACP[acyl-carrier-protein] transferase (EC 2.3.1.180), encoded by HMPREF9307_RS05370 or HMPREF9307_RS13075. MetaNetX MNXR53360.
- acyl carrier protein + isobutyryl-CoA(4-) ⇌ 2-methylpropionyl-ACP,isobutyryl-ACP + Coenzyme A in the cytosol. 2-methylpropionyl-CoA[acyl-carrier-protein] transferase (EC 2.3.1.180), encoded by HMPREF9307_RS05370 or HMPREF9307_RS13075. MetaNetX MNXR53359.
- 14-methyl-pentadecanoyl-ACP + Coenzyme A ⇌ acyl carrier protein + fa6coa,Iso-C16:0 CoA Isohexadecanoyl-CoA in the cytosol. 14-methyl-pentadecanoyl-ACP[acyl-carrier-protein] transferase (EC 2.3.1.180), encoded by HMPREF9307_RS05370 or HMPREF9307_RS13075. MetaNetX MNXR53365.
- 15-methyl-hexa-decanoyl-ACP + Coenzyme A ⇌ acyl carrier protein + fa11coa, Iso-C17:0 CoA Isoheptadecanoyl-CoA in the cytosol. 15-methyl-hexa-decanoyl-ACP[acyl-carrier-protein] transferase (EC 2.3.1.180), encoded by HMPREF9307_RS05370 or HMPREF9307_RS13075. MetaNetX MNXR53363.
- 13-methyl-tetra-decanoyl-ACP + Coenzyme A ⇌ acyl carrier protein + fa3coa,Iso-C15:0 CoA Isopentadecanoyl-CoA in the cytosol. 13-methyl-tetra-decanoyl-ACP[acyl-carrier-protein] transferase (EC 2.3.1.180), encoded by HMPREF9307_RS13075 or HMPREF9307_RS05370. MetaNetX MNXR53362.
- 12-methyl-tridecanoyl-ACP + Coenzyme A ⇌ acyl carrier protein + fa1coa,Iso-C14:0 CoA Isotetradecanoyl-CoA in the cytosol. 12-methyl-tridecanoyl-ACP[acyl-carrier-protein] transferase (EC 2.3.1.180), encoded by HMPREF9307_RS05370 or HMPREF9307_RS13075. MetaNetX MNXR53364.
- acyl carrier protein + Isovaleryl-CoA ⇌ 3-methylbutanoyl-ACP,isovaleryl-ACP + Coenzyme A in the cytosol. 3-methylbutanoyl-CoA[acyl-carrier-protein] transferase (EC 2.3.1.180), encoded by HMPREF9307_RS05370 or HMPREF9307_RS13075. MetaNetX MNXR53358.
- Coenzyme A + Palmitoyl-ACP (n-C16:0ACP) ⇌ acyl carrier protein + Palmitoyl-CoA (n-C16:0CoA) in the cytosol. hexadecanoyl-ACP[acyl-carrier-protein] transferase (EC 2.3.1.180), encoded by HMPREF9307_RS13075 or HMPREF9307_RS05370. MetaNetX MNXR78083.
- Coenzyme A + Octadecanoyl-ACP (n-C18:0ACP) ⇌ acyl carrier protein + Stearoyl-CoA (n-C18:0CoA) in the cytosol. stearyl-ACP[acyl-carrier-protein] transferase (EC 2.3.1.180), encoded by HMPREF9307_RS13075 or HMPREF9307_RS05370. MetaNetX MNXR53368.
- Coenzyme A + Myristoyl-ACP (n-C14:0ACP) ⇌ acyl carrier protein + Tetradecanoyl-CoA (n-C14:0CoA) in the cytosol. tetradecanoyl-ACP[acyl-carrier-protein] transferase (EC 2.3.1.180), encoded by HMPREF9307_RS05370 or HMPREF9307_RS13075. MetaNetX MNXR53366.
- 1-tetradecanoyl-sn-glycerol 3-phosphate + Tetradecanoyl-CoA (n-C14:0CoA) → Coenzyme A + 1,2-ditetradecanoyl-sn-glycerol 3-phosphate in the cytosol. myristoyl-1-acylglycerol-3-phosphate O-acyltransferase (EC 2.3.1.51), encoded by HMPREF9307_RS07560. MetaNetX MNXR94333.
- CTP + proton + 1,2-ditetradecanoyl-sn-glycerol 3-phosphate → CDP-1,2-ditetradecanoylglycerol + Diphosphate in the cytosol. CDP-diacylglycerol synthetase (n-C14:0) (EC 2.7.7.41), encoded by HMPREF9307_RS09365. MetaNetX MNXR82152.
- CDP-1,2-ditetradecanoylglycerol + Glycerol 3-phosphate → CMP + proton + Phosphatidylglycerophosphate (ditetradecanoyl, n-C14:0) in the cytosol. Phosphatidylglycerol synthase (n-C14:0) (EC 2.7.8.5), encoded by HMPREF9307_RS15065 or HMPREF9307_RS13250. MetaNetX MNXR69693.
- 1-octadecanoyl-sn-glycerol 3-phosphate + Stearoyl-CoA (n-C18:0CoA) → Coenzyme A + 1,2-dioctadecanoyl-sn-glycerol 3-phosphate in the cytosol. stearoyl-1-acylglycerol-3-phosphate O-acyltransferase (EC 2.3.1.51), encoded by HMPREF9307_RS07560. MetaNetX MNXR94334.
- CTP + proton + 1,2-dioctadecanoyl-sn-glycerol 3-phosphate → CDP-1,2-dioctadecanoylglycerol + Diphosphate in the cytosol. CDP-diacylglycerol synthetase (n-C18:0) (EC 2.7.7.41), encoded by HMPREF9307_RS09365. MetaNetX MNXR82154.
- CDP-1,2-dioctadecanoylglycerol + Glycerol 3-phosphate → CMP + proton + Phosphatidylglycerophosphate (dioctadecanoyl, n-C18:0) in the cytosol. Phosphatidylglycerol synthase (n-C18:0) (EC 2.7.8.5), encoded by HMPREF9307_RS13250 or HMPREF9307_RS15065. MetaNetX MNXR69698.
- Water + Phosphatidylglycerophosphate (dioctadecanoyl, n-C18:0) → Phosphatidylglycerol (dioctadecanoyl, n-C18:0) + hydrogenphosphate in the cytosol. phosphatidylglycerol phosphate phosphatase (n-C18:0) (EC 3.1.3.27), no gene assigned. MetaNetX MNXR69686.
- 2 Phosphatidylglycerol (dioctadecanoyl, n-C18:0) ⇌ cardiolipin (tetraoctadecanoyl, n-C18:0) + Glycerol in the cytosol. stearoyl-cardiolipin synthase (EC 2.7.8.-), encoded by HMPREF9307_RS04810 or HMPREF9307_RS10465. MetaNetX MNXR80555.
- 2 Phosphatidylglycerol (ditetradecanoyl, n-C14:0) ⇌ cardiolipin (tetratetradecanoyl, n-C14:0) + Glycerol in the cytosol. myristoyl-cardiolipin synthase (EC 2.7.8.-), encoded by HMPREF9307_RS10465 or HMPREF9307_RS04810. MetaNetX MNXR94338.
- 2 Phosphatidylglycerol (dihexadecanoyl, n-C16:0) ⇌ cardiolipin (tetrahexadecanoyl, n-C16:0) + Glycerol in the cytosol. palmitoyl-cardiolipin synthase (EC 2.7.8.-), encoded by HMPREF9307_RS04810 or HMPREF9307_RS10465. MetaNetX MNXR80553.
- 2 Phosphatidylglycerol (12-methyl-tetradecanoyl, anteiso-C15) ⇌ cardiolipin (12-methyl-tetradecanoyl, anteiso-C15) + Glycerol in the cytosol. anteisopentadecanoyl-cardiolipin synthase (EC 2.7.8.-), encoded by HMPREF9307_RS10465 or HMPREF9307_RS04810. MetaNetX MNXR80560.
- 2 Phosphatidylglycerol (14-methyl-hexadecanoyl, anteiso-C17) ⇌ cardiolipin (14-methyl-hexadecanoyl, anteiso-C17) + Glycerol in the cytosol. anteisoheptadecanoyl-cardiolipin synthase (EC 2.7.8.-), encoded by HMPREF9307_RS04810 or HMPREF9307_RS10465. MetaNetX MNXR80557.
- 2 Phosphatidylglycerol (12-methyltridecanoyl, iso-C14) ⇌ cardiolipin (12-methyl-tridecanoyl, iso-C14) + Glycerol in the cytosol. isotetradecanoyl-cardiolipin synthase (EC 2.7.8.-), encoded by HMPREF9307_RS10465 or HMPREF9307_RS04810. MetaNetX MNXR80558.
- 2 Phosphatidylglycerol (13-methyltetradecanoyl, iso-C15) ⇌ cardiolipin (13-methyl-tetradecanoyl, iso-C15) + Glycerol in the cytosol. isopentadecanoyl-cardiolipin synthase (EC 2.7.8.-), encoded by HMPREF9307_RS10465 or HMPREF9307_RS04810. MetaNetX MNXR80559.
- 2 Phosphatidylglycerol (14-methylpentadecanoyl, iso-C16) ⇌ cardiolipin (14-methyl-pentadecanoyl, iso-C16) + Glycerol in the cytosol. isohexadecanoyl-cardiolipin synthase (EC 2.7.8.-), encoded by HMPREF9307_RS10465 or HMPREF9307_RS04810. MetaNetX MNXR80561.
- 2 Phosphatidylglycerol (15-methyl-hexadecanoyl, iso-C17) ⇌ cardiolipin (15-methyl-hexadecanoyl, iso-C17) + Glycerol in the cytosol. isoheptadecanoyl-cardiolipin synthase (EC 2.7.8.-), encoded by HMPREF9307_RS04810 or HMPREF9307_RS10465. MetaNetX MNXR80556.
- Glycerol + Nicotinamide adenine dinucleotide → glycerone + proton + Nicotinamide adenine dinucleotide - reduced in the cytosol. Glycerol dehydrogenase (EC 1.1.1.6), encoded by HMPREF9307_RS06795 or HMPREF9307_RS08285. MetaNetX MNXR69172.
- ATP + Glycerol → ADP + Glycerol 3-phosphate + proton in the cytosol. Glycerol Kinase (EC 2.7.1.30), encoded by HMPREF9307_RS13230. Rhea 21647; KEGG R00847; MetaNetX MNXR100348.
- Dodecanoyl-ACP (n-C12:0ACP) + Glycerol 3-phosphate → 1-acyl-sn-glycerol 3-phosphate(2-) + acyl carrier protein in the cytosol. glycerol-3-phosphate acyltransferase (C12:0) (EC 2.3.1.15), encoded by HMPREF9307_RS12150 and HMPREF9307_RS04455. MetaNetX MNXR55513.
- 1-acyl-sn-glycerol 3-phosphate(2-) + Dodecanoyl-ACP (n-C12:0ACP) → acyl carrier protein + 1,2-didodecanoyl-sn-glycerol 3-phosphate in the cytosol. 1-tetradecanoyl-sn-glycerol 3-phosphate O-acyltransferase (n-C12:0) (EC 2.3.1.51), encoded by HMPREF9307_RS07560. MetaNetX MNXR68311.
- CTP + proton + 1,2-didodecanoyl-sn-glycerol 3-phosphate → CDP-1,2-didodecanoylglycerol + Diphosphate in the cytosol. CDP-diacylglycerol synthetase (n-C12:0) (EC 2.7.7.41), encoded by HMPREF9307_RS09365. MetaNetX MNXR68647.
- CDP-1,2-didodecanoylglycerol + Glycerol 3-phosphate → CMP + proton + Phosphatidylglycerophosphate (didodecanoyl, n-C12:0) in the cytosol. Phosphatidylglycerol synthase (n-C12:0) (EC 2.7.8.5), encoded by HMPREF9307_RS13250 or HMPREF9307_RS15065. MetaNetX MNXR69692.
- Glycerol 3-phosphate + Myristoyl-ACP (n-C14:0ACP) → 1-tetradecanoyl-sn-glycerol 3-phosphate + acyl carrier protein in the cytosol. glycerol-3-phosphate acyltransferase (C14:0) (EC 2.3.1.15), encoded by HMPREF9307_RS12150 and HMPREF9307_RS04455. MetaNetX MNXR69065.
- 1-tetradecanoyl-sn-glycerol 3-phosphate + Myristoyl-ACP (n-C14:0ACP) → acyl carrier protein + 1,2-ditetradecanoyl-sn-glycerol 3-phosphate in the cytosol. 1-tetradecanoyl-sn-glycerol 3-phosphate O-acyltransferase (n-C14:0) (EC 2.3.1.51), encoded by HMPREF9307_RS07560. MetaNetX MNXR81582.
- Glycerol 3-phosphate + cis-tetradec-7-enoyl-[acyl-carrier protein] (n-C14:1) → 1-tetradec-7-enoyl-sn-glycerol 3-phosphate + acyl carrier protein in the cytosol. glycerol-3-phosphate acyltransferase (C14:1) (EC 2.3.1.15), encoded by HMPREF9307_RS04455 and HMPREF9307_RS12150. MetaNetX MNXR69066.
- 1-tetradec-7-enoyl-sn-glycerol 3-phosphate + cis-tetradec-7-enoyl-[acyl-carrier protein] (n-C14:1) → acyl carrier protein + 1,2-ditetradec-7-enoyl-sn-glycerol 3-phosphate in the cytosol. 1-tetradec-7-enoyl-sn-glycerol 3-phosphate O-acyltransferase (n-C14:1) (EC 2.3.1.51), encoded by HMPREF9307_RS07560. MetaNetX MNXR68313.
- CTP + proton + 1,2-ditetradec-7-enoyl-sn-glycerol 3-phosphate → CDP-1,2-ditetradec-7-enoylglycerol + Diphosphate in the cytosol. CDP-diacylglycerol synthetase (n-C14:1) (EC 2.7.7.41), encoded by HMPREF9307_RS09365. MetaNetX MNXR68649.
- CDP-1,2-ditetradec-7-enoylglycerol + Glycerol 3-phosphate → CMP + proton + Phosphatidylglycerophosphate (ditetradec-7-enoyl, n-C14:1) in the cytosol. Phosphatidylglycerol synthase (n-C14:1) (EC 2.7.8.5), encoded by HMPREF9307_RS15065 or HMPREF9307_RS13250. MetaNetX MNXR69694.
- Glycerol 3-phosphate + Palmitoyl-ACP (n-C16:0ACP) → 1-hexadecanoyl-sn-glycerol 3-phosphate + acyl carrier protein in the cytosol. glycerol-3-phosphate acyltransferase (C16:0) (EC 2.3.1.15), encoded by HMPREF9307_RS04455 and HMPREF9307_RS12150. MetaNetX MNXR69067.
- 1-hexadecanoyl-sn-glycerol 3-phosphate + Palmitoyl-CoA (n-C16:0CoA) → Coenzyme A + 1,2-dihexadecanoyl-sn-glycerol 3-phosphate in the cytosol. palmitoyl-1-acylglycerol-3-phosphate O-acyltransferase (EC 2.3.1.51), encoded by HMPREF9307_RS07560. MetaNetX MNXR94332.
- CTP + proton + 1,2-dihexadecanoyl-sn-glycerol 3-phosphate → CDP-1,2-dihexadecanoylglycerol + Diphosphate in the cytosol. CDP-diacylglycerol synthetase (n-C16:0) (EC 2.7.7.41), encoded by HMPREF9307_RS09365. MetaNetX MNXR82153.
- CDP-1,2-dihexadecanoylglycerol + Glycerol 3-phosphate → CMP + proton + Phosphatidylglycerophosphate (dihexadecanoyl, n-C16:0) in the cytosol. Phosphatidylglycerol synthase (n-C16:0) (EC 2.7.8.5), encoded by HMPREF9307_RS15065 or HMPREF9307_RS13250. MetaNetX MNXR69695.
- 1-hexadecanoyl-sn-glycerol 3-phosphate + Palmitoyl-ACP (n-C16:0ACP) → acyl carrier protein + 1,2-dihexadecanoyl-sn-glycerol 3-phosphate in the cytosol. 1-hexadecanoyl-sn-glycerol 3-phosphate O-acyltransferase (n-C16:0) (EC 2.3.1.51), encoded by HMPREF9307_RS07560. MetaNetX MNXR81583.
- Glycerol 3-phosphate + cis-hexadec-9-enoyl-[acyl-carrier protein] (n-C16:1) → 1-hexadec-9-enoyl-sn-glycerol 3-phosphate + acyl carrier protein in the cytosol. glycerol-3-phosphate acyltransferase (C16:1) (EC 2.3.1.15), encoded by HMPREF9307_RS04455 and HMPREF9307_RS12150. MetaNetX MNXR82925.
- 1-hexadec-9-enoyl-sn-glycerol 3-phosphate + cis-hexadec-9-enoyl-[acyl-carrier protein] (n-C16:1) → acyl carrier protein + 1,2-dihexadec-9-enoyl-sn-glycerol 3-phosphate in the cytosol. 1-hexadec-7-enoyl-sn-glycerol 3-phosphate O-acyltransferase (n-C16:1) (EC 2.3.1.51), encoded by HMPREF9307_RS07560. MetaNetX MNXR81585.
- CTP + proton + 1,2-dihexadec-9-enoyl-sn-glycerol 3-phosphate → CDP-1,2-dihexadec-9-enoylglycerol + Diphosphate in the cytosol. CDP-diacylglycerol synthetase (n-C16:1) (EC 2.7.7.41), encoded by HMPREF9307_RS09365. MetaNetX MNXR68652.
- CDP-1,2-dihexadec-9-enoylglycerol + Glycerol 3-phosphate → CMP + proton + Phosphatidylglycerophosphate (dihexadec-9-enoyl, n-C16:1) in the cytosol. Phosphatidylglycerol synthase (n-C16:1) (EC 2.7.8.5), encoded by HMPREF9307_RS15065 or HMPREF9307_RS13250. MetaNetX MNXR69697.
- Glycerol 3-phosphate + Octadecanoyl-ACP (n-C18:0ACP) → 1-octadecanoyl-sn-glycerol 3-phosphate + acyl carrier protein in the cytosol. glycerol-3-phosphate acyltransferase (C18:0) (EC 2.3.1.15), encoded by HMPREF9307_RS12150 and HMPREF9307_RS04455. MetaNetX MNXR82926.
- 1-octadecanoyl-sn-glycerol 3-phosphate + Octadecanoyl-ACP (n-C18:0ACP) → acyl carrier protein + 1,2-dioctadecanoyl-sn-glycerol 3-phosphate in the cytosol. 1-octadecanoyl-sn-glycerol 3-phosphate O-acyltransferase (n-C18:0) (EC 2.3.1.51), encoded by HMPREF9307_RS07560. MetaNetX MNXR81586.
- Glycerol 3-phosphate + cis-octadec-11-enoyl-[acyl-carrier protein] (n-C18:1) → 1-octadec-11-enoyl-sn-glycerol 3-phosphate + acyl carrier protein in the cytosol. glycerol-3-phosphate acyltransferase (C18:1) (EC 2.3.1.15), encoded by HMPREF9307_RS04455 and HMPREF9307_RS12150. MetaNetX MNXR82928.
- 1-octadec-11-enoyl-sn-glycerol 3-phosphate + cis-octadec-11-enoyl-[acyl-carrier protein] (n-C18:1) → acyl carrier protein + 1,2-dioctadec-11-enoyl-sn-glycerol 3-phosphate in the cytosol. 1-octadec-7-enoyl-sn-glycerol 3-phosphate O-acyltransferase (n-C18:1) (EC 2.3.1.51), encoded by HMPREF9307_RS07560. MetaNetX MNXR81588.
- CTP + proton + 1,2-dioctadec-11-enoyl-sn-glycerol 3-phosphate → CDP-1,2-dioctadec-11-enoylglycerol + Diphosphate in the cytosol. CDP-diacylglycerol synthetase (n-C18:1) (EC 2.7.7.41), encoded by HMPREF9307_RS09365. MetaNetX MNXR68654.
- CDP-1,2-dioctadec-11-enoylglycerol + Glycerol 3-phosphate → CMP + proton + Phosphatidylglycerophosphate (dioctadec-11-enoyl, n-C18:1) in the cytosol. Phosphatidylglycerol synthase (n-C18:1) (EC 2.7.8.5), encoded by HMPREF9307_RS15065 or HMPREF9307_RS13250. MetaNetX MNXR69699.
- fa4coa,Anteiso-C15:0 CoA Anteisopentadecanoyl-CoA + Glycerol 3-phosphate + proton → 1-anteisopentadecanoyl-sn-glycerol 3-phosphate (12-methyl-tetradecanoyl, anteiso-C15) + Coenzyme A in the cytosol. anteisopentadecanoyl-glycerol-3-phosphate O-acyltransferase (EC 2.3.1.15), encoded by HMPREF9307_RS04455 and HMPREF9307_RS12150. MetaNetX MNXR28666.
- 1-anteisopentadecanoyl-sn-glycerol 3-phosphate (12-methyl-tetradecanoyl, anteiso-C15) + fa4coa,Anteiso-C15:0 CoA Anteisopentadecanoyl-CoA → Coenzyme A + proton + 1,2-dianteisopentadecanoyl-sn-glycerol 3-phosphate (12-methyl-tetradecanoyl, anteiso-C15) in the cytosol. anteisopentadecanoyl-1-acylglycerol-3-phosphate O-acyltransferase (EC 2.3.1.51), encoded by HMPREF9307_RS07560. MetaNetX MNXR28675.
- CTP + proton + 1,2-dianteisopentadecanoyl-sn-glycerol 3-phosphate (12-methyl-tetradecanoyl, anteiso-C15) → CDP-1,2-dianteisopentadecanoylglycerol (12-methyl-tetradecanoyl, anteiso-C15) + Diphosphate in the cytosol. anteisopentadecanoyl-phosphatidate cytidylyltransferase (EC 2.7.7.41), encoded by HMPREF9307_RS09365. MetaNetX MNXR80505.
- CDP-1,2-dianteisopentadecanoylglycerol (12-methyl-tetradecanoyl, anteiso-C15) + Glycerol 3-phosphate → CMP + proton + Phosphatidylglycerophosphate (12-methyl-tetradecanoyl, anteiso-C15) in the cytosol. anteisopentadecanoyl-CDPdiacylglycerolsn-glycerol-3-phosphate 3-phosphatidyltransferase (EC 2.7.8.5), encoded by HMPREF9307_RS13250 or HMPREF9307_RS15065. MetaNetX MNXR28720.
- fa12coa,Anteiso-C17:0 CoA Anteisoheptadecanoyl-CoA + Glycerol 3-phosphate → 1-anteisoheptadecanoyl-sn-glycerol 3-phosphate (14-methyl-hexadecanoyl, anteiso-C17) + Coenzyme A in the cytosol. anteisoheptadecanoyl-glycerol-3-phosphate O-acyltransferase (EC 2.3.1.15), encoded by HMPREF9307_RS12150 and HMPREF9307_RS04455. MetaNetX MNXR28663.
- 1-anteisoheptadecanoyl-sn-glycerol 3-phosphate (14-methyl-hexadecanoyl, anteiso-C17) + fa12coa,Anteiso-C17:0 CoA Anteisoheptadecanoyl-CoA → Coenzyme A + 1,2-dianteisoheptadecanoyl-sn-glycerol 3-phosphate (14-methyl-hexadecanoyl, anteiso-C17) in the cytosol. anteisoheptadecanoyl-1-acylglycerol-3-phosphate O-acyltransferase (EC 2.3.1.51), encoded by HMPREF9307_RS07560. MetaNetX MNXR28671.
- CTP + proton + 1,2-dianteisoheptadecanoyl-sn-glycerol 3-phosphate (14-methyl-hexadecanoyl, anteiso-C17) → CDP-1,2-dianteisoheptadecanoylglycerol (14-methyl-hexadecanoyl, anteiso-C17) + Diphosphate in the cytosol. anteisoheptadecanoyl-phosphatidate cytidylyltransferase (EC 2.7.7.41), encoded by HMPREF9307_RS09365. MetaNetX MNXR80502.
- CDP-1,2-dianteisoheptadecanoylglycerol (14-methyl-hexadecanoyl, anteiso-C17) + Glycerol 3-phosphate → CMP + proton + Phosphatidylglycerophosphate (14-methyl-hexadecanoyl, anteiso-C17) in the cytosol. anteisoheptadecanoyl-CDPdiacylglycerolsn-glycerol-3-phosphate 3-phosphatidyltransferase (EC 2.7.8.5), encoded by HMPREF9307_RS13250 or HMPREF9307_RS15065. MetaNetX MNXR28717.
- Water + Phosphatidylglycerophosphate (14-methyl-hexadecanoyl, anteiso-C17) → Phosphatidylglycerol (14-methyl-hexadecanoyl, anteiso-C17) + hydrogenphosphate in the cytosol. anteisoheptadecanoyl-Phosphatidylglycerophosphate phosphohydrolase (EC 3.1.3.27), no gene assigned. MetaNetX MNXR28723.
- CDP-1,2-dianteisoheptadecanoylglycerol (14-methyl-hexadecanoyl, anteiso-C17) + L-serine → CMP + proton + Phosphatidylserine (14-methyl-hexadecanoyl, anteiso-C17) in the cytosol. anteisoheptadecanoyl-CDPdiacylglycerol-serine O-phosphatidyltransferase (EC 2.7.8.8), no gene assigned. MetaNetX MNXR28684.
- proton + Phosphatidylserine (14-methyl-hexadecanoyl, anteiso-C17) → Carbon dioxide + Phosphatidylethanolamine (14-methyl-hexadecanoyl, anteiso-C17) in the cytosol. anteisoheptadecanoyl-phosphatidylserine decarboxylase (EC 4.1.1.65), no gene assigned. MetaNetX MNXR28690.
- Water + 1,2-dianteisoheptadecanoyl-sn-glycerol 3-phosphate (14-methyl-hexadecanoyl, anteiso-C17) → 1,2-Dianteisoheptadecanoyl-sn-glycerol + hydrogenphosphate in the cytosol. anteisoheptadecanoyl-phosphatidic acid phosphatase (EC 3.1.3.4), no gene assigned. MetaNetX MNXR28696.
- 1,2-Dianteisoheptadecanoyl-sn-glycerol + UDPglucose ⇌ proton + Monoglucosyl-1,2 dianteisoheptadecanoylglycerol + UDP in the cytosol. anteisoheptadecanoyl-UDP-glucosyltransferase (monoglucosyl), no gene assigned. MetaNetX MNXR80529.
- Monoglucosyl-1,2 dianteisoheptadecanoylglycerol + UDPglucose ⇌ Diglucosyl-1,2 dianteisoheptadecanoylglycerol + proton + UDP in the cytosol. anteisoheptadecanoyl-UDP-glucosyltransferase (diglucosyl), no gene assigned. MetaNetX MNXR80520.
- 1,2-Dianteisoheptadecanoyl-sn-glycerol + ATP → ADP + proton + 1,2-dianteisoheptadecanoyl-sn-glycerol 3-phosphate (14-methyl-hexadecanoyl, anteiso-C17) in the cytosol. anteisoheptadecanoyl-Diacylglycerol kinase (EC 2.7.1.107), encoded by HMPREF9307_RS10250. MetaNetX MNXR28711.
- Glycerol 3-phosphate + proton + fa1coa,Iso-C14:0 CoA Isotetradecanoyl-CoA → 1-isotetradecanoyl-sn-glycerol 3-phosphate (12-methyl-tridecanoyl, iso-C14) + Coenzyme A in the cytosol. isotetradecanoyl-glycerol-3-phosphate O-acyltransferase (EC 2.3.1.15), encoded by HMPREF9307_RS04455 and HMPREF9307_RS12150. MetaNetX MNXR28664.
- 1-isotetradecanoyl-sn-glycerol 3-phosphate (12-methyl-tridecanoyl, iso-C14) + fa1coa,Iso-C14:0 CoA Isotetradecanoyl-CoA → Coenzyme A + proton + 1,2-diisotetradecanoyl-sn-glycerol 3-phosphate (12-methyl-tridecanoyl, iso-C14) in the cytosol. isotetradecanoyl-1-acylglycerol-3-phosphate O-acyltransferase (EC 2.3.1.51), encoded by HMPREF9307_RS07560. MetaNetX MNXR28673.
- CTP + proton + 1,2-diisotetradecanoyl-sn-glycerol 3-phosphate (12-methyl-tridecanoyl, iso-C14) → CDP-1,2-diisotetradecanoylglycerol (12-methyl-tridecanoyl, iso-C14) + Diphosphate in the cytosol. isotetradecanoyl-phosphatidate cytidylyltransferase (EC 2.7.7.41), encoded by HMPREF9307_RS09365. MetaNetX MNXR80503.
- CDP-1,2-diisotetradecanoylglycerol (12-methyl-tridecanoyl, iso-C14) + Glycerol 3-phosphate → CMP + proton + Phosphatidylglycerophosphate (12-methyltridecanoyl, iso-C14) in the cytosol. isotetradecanoyl-CDPdiacylglycerolsn-glycerol-3-phosphate 3-phosphatidyltransferase (EC 2.7.8.5), encoded by HMPREF9307_RS15065 or HMPREF9307_RS13250. MetaNetX MNXR28718.
- Glycerol 3-phosphate + proton + fa3coa,Iso-C15:0 CoA Isopentadecanoyl-CoA → 1-isopentadecanoyl-sn-glycerol 3-phosphate (13-methyl-tetradecanoyl, iso-C15) + Coenzyme A in the cytosol. isopentadecanoyl-glycerol-3-phosphate O-acyltransferase (EC 2.3.1.15), encoded by HMPREF9307_RS04455 and HMPREF9307_RS12150. MetaNetX MNXR28665.
- 1-isopentadecanoyl-sn-glycerol 3-phosphate (13-methyl-tetradecanoyl, iso-C15) + fa3coa,Iso-C15:0 CoA Isopentadecanoyl-CoA → Coenzyme A + proton + 1,2-diisopentadecanoyl-sn-glycerol 3-phosphate (13-methyl-tetradecanoyl, iso-C15) in the cytosol. isopentadecanoyl-1-acylglycerol-3-phosphate O-acyltransferase (EC 2.3.1.51), encoded by HMPREF9307_RS07560. MetaNetX MNXR28674.
- CTP + proton + 1,2-diisopentadecanoyl-sn-glycerol 3-phosphate (13-methyl-tetradecanoyl, iso-C15) → CDP-1,2-diisopentadecanoylglycerol (13-methyl-tetradecanoyl, iso-C15) + Diphosphate in the cytosol. isopentadecanoyl-phosphatidate cytidylyltransferase (EC 2.7.7.41), encoded by HMPREF9307_RS09365. MetaNetX MNXR80504.
- CDP-1,2-diisopentadecanoylglycerol (13-methyl-tetradecanoyl, iso-C15) + Glycerol 3-phosphate → CMP + proton + Phosphatidylglycerophosphate (13-methyltetradecanoyl, iso-C15) in the cytosol. isopentadecanoyl-CDPdiacylglycerolsn-glycerol-3-phosphate 3-phosphatidyltransferase (EC 2.7.8.5), encoded by HMPREF9307_RS15065 or HMPREF9307_RS13250. MetaNetX MNXR28719.
- Glycerol 3-phosphate + proton + fa6coa,Iso-C16:0 CoA Isohexadecanoyl-CoA → 1-isohexadecanoyl-sn-glycerol 3-phosphate (14-methyl-pentadecanoyl, iso-C16) + Coenzyme A in the cytosol. isohexadecanoyl-glycerol-3-phosphate O-acyltransferase (EC 2.3.1.15), encoded by HMPREF9307_RS04455 and HMPREF9307_RS12150. MetaNetX MNXR28667.
- 1-isohexadecanoyl-sn-glycerol 3-phosphate (14-methyl-pentadecanoyl, iso-C16) + fa6coa,Iso-C16:0 CoA Isohexadecanoyl-CoA → Coenzyme A + proton + 1,2-diisohexadecanoyl-sn-glycerol 3-phosphate (14-methyl-pentadecanoyl, iso-C16) in the cytosol. isohexadecanoyl-1-acylglycerol-3-phosphate O-acyltransferase (EC 2.3.1.51), encoded by HMPREF9307_RS07560. MetaNetX MNXR28676.
- CTP + proton + 1,2-diisohexadecanoyl-sn-glycerol 3-phosphate (14-methyl-pentadecanoyl, iso-C16) → CDP-1,2-diisohexadecanoylglycerol (14-methyl-pentadecanoyl, iso-C16) + Diphosphate in the cytosol. isohexadecanoyl-phosphatidate cytidylyltransferase (EC 2.7.7.41), encoded by HMPREF9307_RS09365. MetaNetX MNXR80506.
- CDP-1,2-diisohexadecanoylglycerol (14-methyl-pentadecanoyl, iso-C16) + Glycerol 3-phosphate → CMP + proton + Phosphatidylglycerophosphate (14-methylpentadecanoyl, iso-C16) in the cytosol. isohexadecanoyl-CDPdiacylglycerolsn-glycerol-3-phosphate 3-phosphatidyltransferase (EC 2.7.8.5), encoded by HMPREF9307_RS15065 or HMPREF9307_RS13250. MetaNetX MNXR28721.
- Glycerol 3-phosphate + fa11coa, Iso-C17:0 CoA Isoheptadecanoyl-CoA → 1-isoheptadecanoyl-sn-glycerol 3-phosphate (15-methyl-hexadecanoyl, iso-C17) + Coenzyme A in the cytosol. isoheptadecanoyl-glycerol-3-phosphate O-acyltransferase (EC 2.3.1.15), encoded by HMPREF9307_RS04455 and HMPREF9307_RS12150. MetaNetX MNXR28662.
- 1-isoheptadecanoyl-sn-glycerol 3-phosphate (15-methyl-hexadecanoyl, iso-C17) + fa11coa, Iso-C17:0 CoA Isoheptadecanoyl-CoA → Coenzyme A + 1,2-diisoheptadecanoyl-sn-glycerol 3-phosphate (15-methyl-hexadecanoyl, iso-C17) in the cytosol. isoheptadecanoyl-1-acylglycerol-3-phosphate O-acyltransferase (EC 2.3.1.51), encoded by HMPREF9307_RS07560. MetaNetX MNXR28672.
- CTP + proton + 1,2-diisoheptadecanoyl-sn-glycerol 3-phosphate (15-methyl-hexadecanoyl, iso-C17) → CDP-1,2-diisoheptadecanoylglycerol (15-methyl-hexadecanoyl, iso-C17) + Diphosphate in the cytosol. isoheptadecanoyl-phosphatidate cytidylyltransferase (EC 2.7.7.41), encoded by HMPREF9307_RS09365. MetaNetX MNXR80501.
- CDP-1,2-diisoheptadecanoylglycerol (15-methyl-hexadecanoyl, iso-C17) + Glycerol 3-phosphate → CMP + proton + Phosphatidylglycerophosphate (15-methyl-hexadecanoyl, iso-C17) in the cytosol. isoheptadecanoyl-CDPdiacylglycerolsn-glycerol-3-phosphate 3-phosphatidyltransferase (EC 2.7.8.5), encoded by HMPREF9307_RS15065 or HMPREF9307_RS13250. MetaNetX MNXR28716.
- Water + Phosphatidylglycerophosphate (15-methyl-hexadecanoyl, iso-C17) → Phosphatidylglycerol (15-methyl-hexadecanoyl, iso-C17) + hydrogenphosphate in the cytosol. isoheptadecanoyl-Phosphatidylglycerophosphate phosphohydrolase (EC 3.1.3.27), no gene assigned. MetaNetX MNXR28722.
- CDP-1,2-diisoheptadecanoylglycerol (15-methyl-hexadecanoyl, iso-C17) + L-serine → CMP + proton + Phosphatidylserine (15-methyl-hexadecanoyl, iso-C17) in the cytosol. isoheptadecanoyl-CDPdiacylglycerol-serine O-phosphatidyltransferase (EC 2.7.8.8), no gene assigned. MetaNetX MNXR28683.
- proton + Phosphatidylserine (15-methyl-hexadecanoyl, iso-C17) → Carbon dioxide + Phosphatidylethanolamine (15-methyl-hexadecanoyl, iso-C17) in the cytosol. isoheptadecanoyl-phosphatidylserine decarboxylase (EC 4.1.1.65), no gene assigned. MetaNetX MNXR28689.
- Water + 1,2-diisoheptadecanoyl-sn-glycerol 3-phosphate (15-methyl-hexadecanoyl, iso-C17) → 1,2-Diisoheptadecanoyl-sn-glycerol + hydrogenphosphate in the cytosol. isoheptadecanoyl-phosphatidic acid phosphatase (EC 3.1.3.4), no gene assigned. MetaNetX MNXR28695.
- 1,2-Diisoheptadecanoyl-sn-glycerol + ATP → ADP + proton + 1,2-diisoheptadecanoyl-sn-glycerol 3-phosphate (15-methyl-hexadecanoyl, iso-C17) in the cytosol. isoheptadecanoyl-Diacylglycerol kinase (EC 2.7.1.107), encoded by HMPREF9307_RS10250. MetaNetX MNXR28710.
- CTP + Glycerol 3-phosphate + proton → CDPglycerol + Diphosphate in the cytosol. glycerol-3-phosphate cytidylyltransferase (EC 2.7.7.39), no gene assigned. MetaNetX MNXR99874.
- Glycerol 3-phosphate + Nicotinamide adenine dinucleotide ⇌ Dihydroxyacetone phosphate + proton + Nicotinamide adenine dinucleotide - reduced in the cytosol. Glycerol-3-Phosphate Dehydrogenase (NAD) (EC 1.1.1.94), encoded by HMPREF9307_RS10395 or HMPREF9307_RS06645. MetaNetX MNXR2438.
- Glycerol 3-phosphate + Nicotinamide adenine dinucleotide phosphate → Dihydroxyacetone phosphate + proton + Nicotinamide adenine dinucleotide phosphate - reduced in the cytosol. glycerol-3-phosphate dehydrogenase (NADP) (EC 1.1.1.94), encoded by HMPREF9307_RS06645 or HMPREF9307_RS10395. Rhea 11099; KEGG R00844; MetaNetX MNXR99877.
- Glycerol 3-phosphate + O2 → Dihydroxyacetone phosphate + Hydrogen peroxide in the cytosol. glycerol 3 phosphate oxidase (EC 1.1.3.21), encoded by HMPREF9307_RS13235. MetaNetX MNXR14674.
- CDP-1,2-dioctadecanoylglycerol + L-serine → CMP + proton + phosphatidylserine (dioctadecanoyl, n-C18:0) in the cytosol. Phosphatidylserine syntase (n-C18:0) (EC 2.7.8.8), no gene assigned. MetaNetX MNXR69817.
- proton + phosphatidylserine (dioctadecanoyl, n-C18:0) → Carbon dioxide + phosphatidylethanolamine (dioctadecanoyl, n-C18:0) in the cytosol. Phosphatidylserine decarboxylase (n-C18:0) (EC 4.1.1.65), no gene assigned. MetaNetX MNXR69806.
- Acetyl-CoA + Water + 2,3,4,5-Tetrahydrodipicolinate ⇌ N Acetyl L 2 amino 6 oxopimelate + Coenzyme A in the cytosol. apolipoprotein N acyl transferase (EC 2.3.1.-), encoded by 883162.3.2171.peg. MetaNetX MNXR7835.
- 1,2-Diacyl-sn-glycerol (didodecanoyl, n-C12:0) + ATP → ADP + proton + 1,2-didodecanoyl-sn-glycerol 3-phosphate in the cytosol. diacylglycerol kinase (n-C12:0) (EC 2.7.1.107), encoded by HMPREF9307_RS10250. MetaNetX MNXR94179.
- 1,2-Diacyl-sn-glycerol (ditetradecanoyl, n-C14:0) + ATP → ADP + proton + 1,2-ditetradecanoyl-sn-glycerol 3-phosphate in the cytosol. diacylglycerol kinase (n-C14:0) (EC 2.7.1.107), encoded by HMPREF9307_RS10250. MetaNetX MNXR94180.
- 1,2-Diacyl-sn-glycerol (ditetradec-7-enoyl, n-C14:1) + ATP → ADP + proton + 1,2-ditetradec-7-enoyl-sn-glycerol 3-phosphate in the cytosol. diacylglycerol kinase (n-C14:1) (EC 2.7.1.107), encoded by HMPREF9307_RS10250. MetaNetX MNXR94181.
- 1,2-Diacyl-sn-glycerol (dihexadecanoyl, n-C16:0) + ATP → ADP + proton + 1,2-dihexadecanoyl-sn-glycerol 3-phosphate in the cytosol. diacylglycerol kinase (n-C16:0) (EC 2.7.1.107), encoded by HMPREF9307_RS10250. MetaNetX MNXR82117.
- 1,2-Diacyl-sn-glycerol (dihexadec-9-enoyl, n-C16:1) + ATP → ADP + proton + 1,2-dihexadec-9-enoyl-sn-glycerol 3-phosphate in the cytosol. diacylglycerol kinase (n-C16:1) (EC 2.7.1.107), encoded by HMPREF9307_RS10250. MetaNetX MNXR94182.
- 1,2-Diacyl-sn-glycerol (dioctadecanoyl, n-C18:0) + ATP → ADP + proton + 1,2-dioctadecanoyl-sn-glycerol 3-phosphate in the cytosol. diacylglycerol kinase (n-C18:0) (EC 2.7.1.107), encoded by HMPREF9307_RS10250. MetaNetX MNXR94183.
- 1,2-Diacyl-sn-glycerol (dioctadec-11-enoyl, n-C18:1) + ATP → ADP + proton + 1,2-dioctadec-11-enoyl-sn-glycerol 3-phosphate in the cytosol. diacylglycerol kinase (n-C18:1) (EC 2.7.1.107), encoded by HMPREF9307_RS10250. MetaNetX MNXR94184.
- sn-Glycero-3-phosphocholine + Water → Choline + Glycerol 3-phosphate + proton in the cytosol. Glycerophosphodiester Phosphodiesterase (Glycerophosphocholine) (EC 3.1.4.2, 3.1.4.46), encoded by HMPREF9307_RS06245 or HMPREF9307_RS09590. Rhea 16064; KEGG R01030; MetaNetX MNXR100410.
- sn-Glycero-3-phosphoethanolamine + Water → Ethanolamine + Glycerol 3-phosphate + proton in the cytosol. Glycerophosphodiester phosphodiesterase (Glycerophosphoethanolamine) (EC 3.1.4.46), encoded by HMPREF9307_RS06245 or HMPREF9307_RS09590. MetaNetX MNXR2803.
- Glycerophosphoglycerol + Water → Glycerol 3-phosphate + Glycerol + proton in the cytosol. Glycerophosphodiester phosphodiesterase (Glycerophosphoglycerol) (EC 3.1.4.46), encoded by HMPREF9307_RS09590 or HMPREF9307_RS06245. MetaNetX MNXR69183.
- 1,2-Dianteisopentadecanoyl-sn-glycerol + ATP → ADP + proton + 1,2-dianteisopentadecanoyl-sn-glycerol 3-phosphate (12-methyl-tetradecanoyl, anteiso-C15) in the cytosol. anteisopentadecanoyl-Diacylglycerol kinase (EC 2.7.1.107), encoded by HMPREF9307_RS10250. MetaNetX MNXR28714.
- 1,2-Diisohexadecanoyl-sn-glycerol + ATP → ADP + proton + 1,2-diisohexadecanoyl-sn-glycerol 3-phosphate (14-methyl-pentadecanoyl, iso-C16) in the cytosol. isohexadecanoyl-Diacylglycerol kinase (EC 2.7.1.107), encoded by HMPREF9307_RS10250. MetaNetX MNXR28715.
- 1,2-Diisopentadecanoyl-sn-glycerol + ATP → ADP + proton + 1,2-diisopentadecanoyl-sn-glycerol 3-phosphate (13-methyl-tetradecanoyl, iso-C15) in the cytosol. isopentadecanoyl-Diacylglycerol kinase (EC 2.7.1.107), encoded by HMPREF9307_RS10250. MetaNetX MNXR28713.
- 1,2-Diisotetradecanoyl-sn-glycerol + ATP → ADP + proton + 1,2-diisotetradecanoyl-sn-glycerol 3-phosphate (12-methyl-tridecanoyl, iso-C14) in the cytosol. isotetradecanoyl-Diacylglycerol kinase (EC 2.7.1.107), encoded by HMPREF9307_RS10250. MetaNetX MNXR28712.

Genes: HMPREF9307_RS05370, HMPREF9307_RS13075, HMPREF9307_RS07560, 883162.3.2171.peg, HMPREF9307_RS10465, HMPREF9307_RS04810, HMPREF9307_RS10250, HMPREF9307_RS09365, HMPREF9307_RS12150, HMPREF9307_RS04455, HMPREF9307_RS10395, HMPREF9307_RS06645, HMPREF9307_RS13235, HMPREF9307_RS06795, HMPREF9307_RS08285, HMPREF9307_RS13230, HMPREF9307_RS06245, HMPREF9307_RS09590, HMPREF9307_RS13250, HMPREF9307_RS15065